Metabolic pathways - Clostridium botulinum A2 (part 1 of 5)
KEGG pathway cby01100
Organism: Clostridium botulinum A2 (Prokaryotes > Bacteria > Clostridia > Clostridium)
Projected from a reference pathway through KEGG orthologs, so not all of it need apply to this organism.
Class: Pathway map

Fatty acid biosynthesis, elongation (module M00083, complete in this genome)
1. Acetyl-[acyl-carrier protein] + Malonyl-[acyl-carrier protein] <=> Acetoacetyl-[acp]. Acetyl-[acyl-carrier protein] + Malonyl-[acyl-carrier protein] <=> Acetoacetyl-[acp] + CO2 + Acyl-carrier protein (R04355, EC 2.3.1.179). Catalysed by 3-oxoacyl-[acyl-carrier-protein] synthase II: fabF (CLM_4091).
2. Acetoacetyl-[acp] <=> (3R)-3-Hydroxybutanoyl-[acyl-carrier protein]. (3R)-3-Hydroxybutanoyl-[acyl-carrier protein] + NADP+ <=> Acetoacetyl-[acp] + NADPH + H+ (R04533, EC 1.1.1.100). Catalysed by 3-oxoacyl-[acyl-carrier protein] reductase: CLM_0594, fabG (CLM_4092).
3. (3R)-3-Hydroxybutanoyl-[acyl-carrier protein] <=> But-2-enoyl-[acyl-carrier protein]. (3R)-3-Hydroxybutanoyl-[acyl-carrier protein] <=> But-2-enoyl-[acyl-carrier protein] + H2O (R04428, EC 4.2.1.59). Catalysed by 3-hydroxyacyl-[acyl-carrier-protein] dehydratase: fabZ (CLM_4089).
4. But-2-enoyl-[acyl-carrier protein] <=> Butyryl-[acp]. Butyryl-[acp] + NAD+ <=> But-2-enoyl-[acyl-carrier protein] + NADH + H+ (R04429, EC 1.3.1.9). Catalysed by enoyl-[acyl-carrier protein] reductase II: CLM_4094.
5. Butyryl-[acp] + Malonyl-[acyl-carrier protein] <=> 3-Oxohexanoyl-[acp]. Butyryl-[acp] + Malonyl-[acyl-carrier protein] <=> 3-Oxohexanoyl-[acp] + CO2 + Acyl-carrier protein (R04952, EC 2.3.1.179). Catalysed by 3-oxoacyl-[acyl-carrier-protein] synthase II: fabF.
6. 3-Oxohexanoyl-[acp] <=> (3R)-3-Hydroxyhexanoyl-[acyl-carrier protein]. (3R)-3-Hydroxyhexanoyl-[acyl-carrier protein] + NADP+ <=> 3-Oxohexanoyl-[acp] + NADPH + H+ (R04953, EC 1.1.1.100). Catalysed by 3-oxoacyl-[acyl-carrier protein] reductase: CLM_0594, fabG.
7. (3R)-3-Hydroxyhexanoyl-[acyl-carrier protein] <=> trans-Hex-2-enoyl-[acp]. (3R)-3-Hydroxyhexanoyl-[acyl-carrier protein] <=> trans-Hex-2-enoyl-[acp] + H2O (R04954, EC 4.2.1.59). Catalysed by 3-hydroxyacyl-[acyl-carrier-protein] dehydratase: fabZ.
8. trans-Hex-2-enoyl-[acp] <=> Hexanoyl-[acp]. Hexanoyl-[acp] + NAD+ <=> trans-Hex-2-enoyl-[acp] + NADH + H+ (R04955, EC 1.3.1.9). Catalysed by enoyl-[acyl-carrier protein] reductase II: CLM_4094.
9. Hexanoyl-[acp] + Malonyl-[acyl-carrier protein] <=> 3-Oxooctanoyl-[acp]. Hexanoyl-[acp] + Malonyl-[acyl-carrier protein] <=> 3-Oxooctanoyl-[acp] + CO2 + Acyl-carrier protein (R04957, EC 2.3.1.179). Catalysed by 3-oxoacyl-[acyl-carrier-protein] synthase II: fabF.
10. 3-Oxooctanoyl-[acp] <=> (3R)-3-Hydroxyoctanoyl-[acyl-carrier protein]. (3R)-3-Hydroxyoctanoyl-[acyl-carrier protein] + NADP+ <=> 3-Oxooctanoyl-[acp] + NADPH + H+ (R04536, EC 1.1.1.100). Catalysed by 3-oxoacyl-[acyl-carrier protein] reductase: CLM_0594, fabG.
11. (3R)-3-Hydroxyoctanoyl-[acyl-carrier protein] <=> trans-Oct-2-enoyl-[acp]. (3R)-3-Hydroxyoctanoyl-[acyl-carrier protein] <=> trans-Oct-2-enoyl-[acp] + H2O (R04537, EC 4.2.1.59). Catalysed by 3-hydroxyacyl-[acyl-carrier-protein] dehydratase: fabZ.
12. trans-Oct-2-enoyl-[acp] <=> Octanoyl-[acp]. Octanoyl-[acp] + NAD+ <=> trans-Oct-2-enoyl-[acp] + NADH + H+ (R04958, EC 1.3.1.9). Catalysed by enoyl-[acyl-carrier protein] reductase II: CLM_4094.
13. Octanoyl-[acp] + Malonyl-[acyl-carrier protein] <=> 3-Oxodecanoyl-[acp]. Octanoyl-[acp] + Malonyl-[acyl-carrier protein] <=> 3-Oxodecanoyl-[acp] + CO2 + Acyl-carrier protein (R04960, EC 2.3.1.179). Catalysed by 3-oxoacyl-[acyl-carrier-protein] synthase II: fabF.
14. 3-Oxodecanoyl-[acp] <=> (3R)-3-Hydroxydecanoyl-[acyl-carrier protein]. (3R)-3-Hydroxydecanoyl-[acyl-carrier protein] + NADP+ <=> 3-Oxodecanoyl-[acp] + NADPH (R04534, EC 1.1.1.100). Catalysed by 3-oxoacyl-[acyl-carrier protein] reductase: CLM_0594, fabG.
15. (3R)-3-Hydroxydecanoyl-[acyl-carrier protein] <=> trans-Dec-2-enoyl-[acp]. (3R)-3-Hydroxydecanoyl-[acyl-carrier protein] <=> trans-Dec-2-enoyl-[acp] + H2O (R04535, EC 4.2.1.59). Catalysed by 3-hydroxyacyl-[acyl-carrier-protein] dehydratase: fabZ.
16. trans-Dec-2-enoyl-[acp] <=> Decanoyl-[acp]. Decanoyl-[acp] + NAD+ <=> trans-Dec-2-enoyl-[acp] + NADH + H+ (R04961, EC 1.3.1.9). Catalysed by enoyl-[acyl-carrier protein] reductase II: CLM_4094.
17. Decanoyl-[acp] + Malonyl-[acyl-carrier protein] <=> 3-Oxododecanoyl-[acp]. Decanoyl-[acp] + Malonyl-[acyl-carrier protein] <=> 3-Oxododecanoyl-[acp] + CO2 + Acyl-carrier protein (R04963, EC 2.3.1.179). Catalysed by 3-oxoacyl-[acyl-carrier-protein] synthase II: fabF.
18. 3-Oxododecanoyl-[acp] <=> (3R)-3-Hydroxydodecanoyl-[acyl-carrier protein]. (3R)-3-Hydroxydodecanoyl-[acyl-carrier protein] + NADP+ <=> 3-Oxododecanoyl-[acp] + NADPH + H+ (R04964, EC 1.1.1.100). Catalysed by 3-oxoacyl-[acyl-carrier protein] reductase: CLM_0594, fabG.
19. (3R)-3-Hydroxydodecanoyl-[acyl-carrier protein] <=> trans-Dodec-2-enoyl-[acp]. (3R)-3-Hydroxydodecanoyl-[acyl-carrier protein] <=> trans-Dodec-2-enoyl-[acp] + H2O (R04965, EC 4.2.1.59). Catalysed by 3-hydroxyacyl-[acyl-carrier-protein] dehydratase: fabZ.
20. trans-Dodec-2-enoyl-[acp] <=> Dodecanoyl-[acyl-carrier protein]. Dodecanoyl-[acyl-carrier protein] + NAD+ <=> trans-Dodec-2-enoyl-[acp] + NADH + H+ (R04724, EC 1.3.1.9). Catalysed by enoyl-[acyl-carrier protein] reductase II: CLM_4094.
21. Dodecanoyl-[acyl-carrier protein] + Malonyl-[acyl-carrier protein] <=> 3-Oxotetradecanoyl-[acp]. Dodecanoyl-[acyl-carrier protein] + Malonyl-[acyl-carrier protein] <=> 3-Oxotetradecanoyl-[acp] + CO2 + Acyl-carrier protein (R04726, EC 2.3.1.179). Catalysed by 3-oxoacyl-[acyl-carrier-protein] synthase II: fabF.
22. 3-Oxotetradecanoyl-[acp] <=> (3R)-3-Hydroxytetradecanoyl-[acyl-carrier protein]. (3R)-3-Hydroxytetradecanoyl-[acyl-carrier protein] + NADP+ <=> 3-Oxotetradecanoyl-[acp] + NADPH + H+ (R04566, EC 1.1.1.100). Catalysed by 3-oxoacyl-[acyl-carrier protein] reductase: CLM_0594, fabG.
23. (3R)-3-Hydroxytetradecanoyl-[acyl-carrier protein] <=> trans-Tetradec-2-enoyl-[acp]. (3R)-3-Hydroxytetradecanoyl-[acyl-carrier protein] <=> trans-Tetradec-2-enoyl-[acp] + H2O (R04568, EC 4.2.1.59). Catalysed by 3-hydroxyacyl-[acyl-carrier-protein] dehydratase: fabZ.
24. trans-Tetradec-2-enoyl-[acp] <=> Tetradecanoyl-[acp]. Tetradecanoyl-[acp] + NAD+ <=> trans-Tetradec-2-enoyl-[acp] + NADH + H+ (R04966, EC 1.3.1.9). Catalysed by enoyl-[acyl-carrier protein] reductase II: CLM_4094.
25. Tetradecanoyl-[acp] + Malonyl-[acyl-carrier protein] <=> 3-Oxohexadecanoyl-[acp]. Tetradecanoyl-[acp] + Malonyl-[acyl-carrier protein] <=> 3-Oxohexadecanoyl-[acp] + CO2 + Acyl-carrier protein (R04968, EC 2.3.1.179). Catalysed by 3-oxoacyl-[acyl-carrier-protein] synthase II: fabF.
26. 3-Oxohexadecanoyl-[acp] <=> (3R)-3-Hydroxypalmitoyl-[acyl-carrier protein]. (3R)-3-Hydroxypalmitoyl-[acyl-carrier protein] + NADP+ <=> 3-Oxohexadecanoyl-[acp] + NADPH + H+ (R04543, EC 1.1.1.100). Catalysed by 3-oxoacyl-[acyl-carrier protein] reductase: CLM_0594, fabG.
27. (3R)-3-Hydroxypalmitoyl-[acyl-carrier protein] <=> trans-Hexadec-2-enoyl-[acp]. (3R)-3-Hydroxypalmitoyl-[acyl-carrier protein] <=> trans-Hexadec-2-enoyl-[acp] + H2O (R04544, EC 4.2.1.59). Catalysed by 3-hydroxyacyl-[acyl-carrier-protein] dehydratase: fabZ.
28. trans-Hexadec-2-enoyl-[acp] <=> Hexadecanoyl-[acp]. Hexadecanoyl-[acp] + NAD+ <=> trans-Hexadec-2-enoyl-[acp] + NADH + H+ (R04969, EC 1.3.1.9). Catalysed by enoyl-[acyl-carrier protein] reductase II: CLM_4094.

Cobalamin biosynthesis, anaerobic, uroporphyrinogen III => sirohydrochlorin => cobyrinate a,c-diamide (module M00924, complete in this genome)
1. Uroporphyrinogen III <=> Precorrin 2. 2 S-Adenosyl-L-methionine + Uroporphyrinogen III <=> 2 S-Adenosyl-L-homocysteine + Precorrin 2 (R03194, EC 2.1.1.107). Catalysed by uroporphyrinogen III methyltransferase / synthase: CLM_1069.
2. Precorrin 2 <=> Sirohydrochlorin. Precorrin 2 + NAD+ <=> Sirohydrochlorin + NADH + H+ (R03947, EC 1.3.1.76). Catalysed by precorrin-2 dehydrogenase: CLM_1067.
3. Sirohydrochlorin <=> Cobalt-sirohydrochlorin. Sirohydrochlorin + Cobalt ion <=> Cobalt-sirohydrochlorin + 2 H+ (R05807, EC 4.99.1.3). Catalysed by sirohydrochlorin cobaltochelatase: cbiK (CLM_1103).
4. Cobalt-sirohydrochlorin <=> Cobalt-factor III. Cobalt-sirohydrochlorin + S-Adenosyl-L-methionine <=> Cobalt-factor III + S-Adenosyl-L-homocysteine (R05808, EC 2.1.1.151). Catalysed by precorrin-2/cobalt-factor-2 C20-methyltransferase: cobI (CLM_1097).
5. Cobalt-factor III <=> Cobalt-precorrin 4. S-Adenosyl-L-methionine + Cobalt-factor III + Reduced acceptor <=> S-Adenosyl-L-homocysteine + Cobalt-precorrin 4 + Acceptor (R11580, EC 2.1.1.272). Catalysed by precorrin-3B C17-methyltransferase / cobalt-factor III methyltransferase: cobJ (CLM_1100).
6. Cobalt-precorrin 4 <=> Cobalt-precorrin 5A. Cobalt-precorrin 4 + S-Adenosyl-L-methionine <=> Cobalt-precorrin 5A + S-Adenosyl-L-homocysteine (R05810, EC 2.1.1.271). Catalysed by precorrin-4/cobalt-precorrin-4 C11-methyltransferase: cobM (CLM_1098).
7. Cobalt-precorrin 5A <=> Cobalt-precorrin 5B. Cobalt-precorrin 5A + H2O <=> Cobalt-precorrin 5B + Acetaldehyde (R07772, EC 3.7.1.12). Catalysed by cobalt-precorrin 5A hydrolase: cbiG (CLM_1099).
8. Cobalt-precorrin 5B <=> Cobalt-precorrin 6. Cobalt-precorrin 5B + S-Adenosyl-L-methionine <=> Cobalt-precorrin 6 + S-Adenosyl-L-homocysteine (R07773, EC 2.1.1.195). Catalysed by cobalt-precorrin-5B (C1)-methyltransferase: cbiD (CLM_1086).
9. Cobalt-precorrin 6 <=> Cobalt-dihydro-precorrin 6. Cobalt-precorrin 6 + NADH + H+ <=> Cobalt-dihydro-precorrin 6 + NAD+ (R05812, EC 1.3.1.106). Catalysed by precorrin-6A/cobalt-precorrin-6A reductase: cobK (CLM_1101).
10. Cobalt-dihydro-precorrin 6 <=> Cobalt-precorrin 7. Cobalt-dihydro-precorrin 6 + S-Adenosyl-L-methionine <=> Cobalt-precorrin 7 + S-Adenosyl-L-homocysteine + CO2 (R07774, EC 2.1.1.196). Catalysed by cobalt-precorrin-6B (C15)-methyltransferase: cbiT (CLM_1090).
11. Cobalt-precorrin 7 <=> Cobalt-precorrin 8. Cobalt-precorrin 7 + S-Adenosyl-L-methionine <=> Cobalt-precorrin 8 + S-Adenosyl-L-homocysteine (R07775, EC 2.1.1.289). Catalysed by cobalt-precorrin-7 (C5)-methyltransferase: cbiE (CLM_1087).
12. Cobalt-precorrin 8 <=> Cobyrinate (R05814, EC 5.4.99.60). Catalysed by precorrin-8X/cobalt-precorrin-8 methylmutase: cobH (CLM_1073).
13. Cobyrinate <=> Cob(II)yrinate a,c diamide. Cobyrinate + 2 L-Glutamine + 2 ATP + 2 H2O <=> Cob(II)yrinate a,c diamide + 2 L-Glutamate + 2 ADP + 2 Orthophosphate (R05815, EC 6.3.5.11). Catalysed by cobyrinic acid a,c-diamide synthase: cobB (CLM_1072).

Glycolysis (Embden-Meyerhof pathway), glucose => pyruvate (module M00001, complete in this genome)
1. alpha-D-Glucose <=> alpha-D-Glucose 6-phosphate. ATP + alpha-D-Glucose <=> ADP + alpha-D-Glucose 6-phosphate (R01786, EC 2.7.1.2). Catalysed by glucokinase: CLM_1845.
2. alpha-D-Glucose 6-phosphate <=> D-Fructose 6-phosphate (R13199, EC 5.3.1.9). Catalysed by glucose-6-phosphate isomerase: pgi (CLM_3712).
3. D-Fructose 6-phosphate <=> D-Fructose 1,6-bisphosphate. ATP + D-Fructose 6-phosphate <=> ADP + D-Fructose 1,6-bisphosphate (R00756, EC 2.7.1.11). Catalysed by 6-phosphofructokinase 1: pfkA (CLM_3835).
4. D-Fructose 1,6-bisphosphate <=> Glycerone phosphate + D-Glyceraldehyde 3-phosphate (R01068, EC 4.1.2.13). Catalysed by fructose-bisphosphate aldolase, class II: fba (CLM_0242).
5. Glycerone phosphate <=> D-Glyceraldehyde 3-phosphate. D-Glyceraldehyde 3-phosphate <=> Glycerone phosphate (R01015, EC 5.3.1.1). Catalysed by triosephosphate isomerase (TIM): tpiA (CLM_0278).
6. D-Glyceraldehyde 3-phosphate <=> 3-Phospho-D-glyceroyl phosphate. D-Glyceraldehyde 3-phosphate + Orthophosphate + NAD+ <=> 3-Phospho-D-glyceroyl phosphate + NADH + H+ (R01061, EC 1.2.1.12, 1.2.1.59). Catalysed by glyceraldehyde 3-phosphate dehydrogenase (phosphorylating): gap (CLM_0276); glyceraldehyde-3-phosphate dehydrogenase (NAD(P)+) (phosphorylating): gap (CLM_1253). Alternatively: D-Glyceraldehyde 3-phosphate + Orthophosphate + NADP+ <=> 3-Phospho-D-glyceroyl phosphate + NADPH + H+ (R01063, EC 1.2.1.59). Catalysed by glyceraldehyde-3-phosphate dehydrogenase (NAD(P)+) (phosphorylating): gap.
7. 3-Phospho-D-glyceroyl phosphate <=> 3-Phospho-D-glycerate. ATP + 3-Phospho-D-glycerate <=> ADP + 3-Phospho-D-glyceroyl phosphate (R01512, EC 2.7.2.3). Catalysed by phosphoglycerate kinase: pgk (CLM_0277).
8. 3-Phospho-D-glycerate <=> 2-Phospho-D-glycerate. 2-Phospho-D-glycerate <=> 3-Phospho-D-glycerate (R01518, EC 5.4.2.12). Catalysed by 2,3-bisphosphoglycerate-independent phosphoglycerate mutase: gpmI (CLM_0279).
9. 2-Phospho-D-glycerate <=> Phosphoenolpyruvate. 2-Phospho-D-glycerate <=> Phosphoenolpyruvate + H2O (R00658, EC 4.2.1.11). Catalysed by enolase 1/2/3: eno (CLM_0280).
10. Phosphoenolpyruvate <=> Pyruvate. ATP + Pyruvate <=> ADP + Phosphoenolpyruvate (R00200, EC 2.7.1.40). Catalysed by pyruvate kinase: pykA (CLM_3834).

Histidine biosynthesis, PRPP => histidine (module M00026, complete in this genome)
1. 5-Phospho-alpha-D-ribose 1-diphosphate <=> 1-(5-Phospho-D-ribosyl)-ATP. 1-(5-Phospho-D-ribosyl)-ATP + Diphosphate <=> ATP + 5-Phospho-alpha-D-ribose 1-diphosphate (R01071, EC 2.4.2.17). Catalysed by ATP phosphoribosyltransferase: hisG (CLM_1807); ATP phosphoribosyltransferase regulatory subunit: hisZ (CLM_1806).
2. 1-(5-Phospho-D-ribosyl)-ATP <=> Phosphoribosyl-AMP. 1-(5-Phospho-D-ribosyl)-ATP + H2O <=> Phosphoribosyl-AMP + Diphosphate (R04035, EC 3.6.1.31). Catalysed by phosphoribosyl-ATP pyrophosphohydrolase: hisE (CLM_1815).
3. Phosphoribosyl-AMP <=> 5-(5-Phospho-D-ribosylaminoformimino)-1-(5-phosphoribosyl)-imidazole-4-carboxamide. Phosphoribosyl-AMP + H2O <=> 5-(5-Phospho-D-ribosylaminoformimino)-1-(5-phosphoribosyl)-imidazole-4-carboxamide (R04037, EC 3.5.4.19). Catalysed by phosphoribosyl-AMP cyclohydrolase: hisI (CLM_1814).
4. 5-(5-Phospho-D-ribosylaminoformimino)-1-(5-phosphoribosyl)-imidazole-4-carboxamide <=> N-(5'-Phospho-D-1'-ribulosylformimino)-5-amino-1-(5''-phospho-D-ribosyl)-4-imidazolecarboxamide (R04640, EC 5.3.1.16). Catalysed by phosphoribosylformimino-5-aminoimidazole carboxamide ribotide isomerase: hisA (CLM_1811).
5. N-(5'-Phospho-D-1'-ribulosylformimino)-5-amino-1-(5''-phospho-D-ribosyl)-4-imidazolecarboxamide <=> D-erythro-1-(Imidazol-4-yl)glycerol 3-phosphate. N-(5'-Phospho-D-1'-ribulosylformimino)-5-amino-1-(5''-phospho-D-ribosyl)-4-imidazolecarboxamide + L-Glutamine <=> D-erythro-1-(Imidazol-4-yl)glycerol 3-phosphate + 1-(5'-Phosphoribosyl)-5-amino-4-imidazolecarboxamide + L-Glutamate (R04558, EC 4.3.2.10). Catalysed by imidazole glycerol-phosphate synthase subunit HisF: hisF (CLM_1813); imidazole glycerol-phosphate synthase subunit HisH: hisH (CLM_1810).
6. D-erythro-1-(Imidazol-4-yl)glycerol 3-phosphate <=> 3-(Imidazol-4-yl)-2-oxopropyl phosphate. D-erythro-1-(Imidazol-4-yl)glycerol 3-phosphate <=> 3-(Imidazol-4-yl)-2-oxopropyl phosphate + H2O (R03457, EC 4.2.1.19). Catalysed by imidazoleglycerol-phosphate dehydratase: hisB (CLM_1809).
7. 3-(Imidazol-4-yl)-2-oxopropyl phosphate <=> L-Histidinol phosphate. L-Histidinol phosphate + 2-Oxoglutarate <=> 3-(Imidazol-4-yl)-2-oxopropyl phosphate + L-Glutamate (R03243, EC 2.6.1.9). Catalysed by histidinol-phosphate aminotransferase: hisC (CLM_1812).
8. L-Histidinol phosphate <=> L-Histidinol. L-Histidinol phosphate + H2O <=> L-Histidinol + Orthophosphate (R03013, EC 3.1.3.15). Catalysed by histidinol-phosphatase (PHP family): hisJ (CLM_2878).
9. L-Histidinol <=> L-Histidinal. L-Histidinol + NAD+ <=> L-Histidinal + NADH + H+ (R03012, EC 1.1.1.23). Catalysed by histidinol dehydrogenase: hisD (CLM_1808).
10. L-Histidinal <=> L-Histidine. L-Histidinal + H2O + NAD+ <=> L-Histidine + NADH + H+ (R01163, EC 1.1.1.23). Catalysed by histidinol dehydrogenase: hisD.

UDP-MurNAc biosynthesis, Fru-6P => UDP-MurNAc (module M00995, complete in this genome)
1. D-Fructose 6-phosphate <=> D-Glucosamine 6-phosphate. L-Glutamine + D-Fructose 6-phosphate <=> L-Glutamate + D-Glucosamine 6-phosphate (R00768, EC 2.6.1.16). Catalysed by glutamine---fructose-6-phosphate transaminase (isomerizing): glmS (CLM_3875).
2. D-Glucosamine 6-phosphate <=> alpha-D-Glucosamine 1-phosphate. alpha-D-Glucosamine 1-phosphate <=> D-Glucosamine 6-phosphate (R02060, EC 5.4.2.10). Catalysed by phosphoglucosamine mutase: glmM (CLM_3886).
3. alpha-D-Glucosamine 1-phosphate <=> N-Acetyl-alpha-D-glucosamine 1-phosphate. Acetyl-CoA + alpha-D-Glucosamine 1-phosphate <=> CoA + N-Acetyl-alpha-D-glucosamine 1-phosphate (R05332, EC 2.3.1.157). Catalysed by bifunctional UDP-N-acetylglucosamine pyrophosphorylase / glucosamine-1-phosphate N-acetyltransferase: glmU (CLM_4037).
4. N-Acetyl-alpha-D-glucosamine 1-phosphate <=> UDP-N-acetyl-alpha-D-glucosamine. UTP + N-Acetyl-alpha-D-glucosamine 1-phosphate <=> Diphosphate + UDP-N-acetyl-alpha-D-glucosamine (R00416, EC 2.7.7.23). Catalysed by bifunctional UDP-N-acetylglucosamine pyrophosphorylase / glucosamine-1-phosphate N-acetyltransferase: glmU.
5. UDP-N-acetyl-alpha-D-glucosamine <=> UDP-N-acetyl-3-(1-carboxyvinyl)-D-glucosamine. Phosphoenolpyruvate + UDP-N-acetyl-alpha-D-glucosamine <=> UDP-N-acetyl-3-(1-carboxyvinyl)-D-glucosamine + Orthophosphate (R00660, EC 2.5.1.7). Catalysed by UDP-N-acetylglucosamine 1-carboxyvinyltransferase: murA (CLM_0203), murA (CLM_4058).
6. UDP-N-acetyl-3-(1-carboxyvinyl)-D-glucosamine <=> UDP-N-acetylmuramate. UDP-N-acetylmuramate + NAD+ <=> UDP-N-acetyl-3-(1-carboxyvinyl)-D-glucosamine + NADH + H+ (R03191, EC 1.3.1.98). Catalysed by UDP-N-acetylmuramate dehydrogenase: murB (CLM_3840). Alternatively: UDP-N-acetylmuramate + NADP+ <=> UDP-N-acetyl-3-(1-carboxyvinyl)-D-glucosamine + NADPH + H+ (R03192, EC 1.3.1.98). Catalysed by UDP-N-acetylmuramate dehydrogenase: murB.

Pyrimidine degradation, uracil => beta-alanine, thymine => 3-aminoisobutanoate (module M00046, complete in this genome)
1. Uracil <=> 5,6-Dihydrouracil. 5,6-Dihydrouracil + NAD+ <=> Uracil + NADH + H+ (R00977, EC 1.3.1.1). Catalysed by dihydropyrimidine dehydrogenase (NAD+) subunit PreT: CLM_3183; dihydropyrimidine dehydrogenase (NAD+) subunit PreA: CLM_3182.
2. 5,6-Dihydrouracil <=> 3-Ureidopropionate. 5,6-Dihydrouracil + H2O <=> 3-Ureidopropionate (R02269, EC 3.5.2.2). Catalysed by dihydropyrimidinase: hydA (CLM_3282).
3. 3-Ureidopropionate <=> beta-Alanine. 3-Ureidopropionate + H2O <=> beta-Alanine + CO2 + Ammonia (R00905, EC 3.5.1.6). Catalysed by beta-ureidopropionase / N-carbamoyl-L-amino-acid hydrolase: atcC (CLM_0737).
4. New starting compound: Thymine <=> (R)-5,6-Dihydrothymine. (R)-5,6-Dihydrothymine + NAD+ <=> Thymine + NADH + H+ (R11026, EC 1.3.1.1). Catalysed by dihydropyrimidine dehydrogenase (NAD+) subunit PreT: CLM_3183; dihydropyrimidine dehydrogenase (NAD+) subunit PreA: CLM_3182.
5. (R)-5,6-Dihydrothymine <=> (R)-3-Ureidoisobutyrate. (R)-5,6-Dihydrothymine + H2O <=> (R)-3-Ureidoisobutyrate (R03055, EC 3.5.2.2). Catalysed by dihydropyrimidinase: hydA.
6. (R)-3-Ureidoisobutyrate <=> (R)-3-Amino-2-methylpropanoate. (R)-3-Ureidoisobutyrate + H2O <=> (R)-3-Amino-2-methylpropanoate + CO2 + Ammonia (R04666, EC 3.5.1.6). Catalysed by beta-ureidopropionase / N-carbamoyl-L-amino-acid hydrolase: atcC.

De novo pyrimidine biosynthesis, glutamine (+ PRPP) => UMP (module M00051, complete in this genome)
1. L-Glutamine <=> Carbamoyl phosphate. 2 ATP + L-Glutamine + HCO3- + H2O <=> 2 ADP + Orthophosphate + L-Glutamate + Carbamoyl phosphate (R00575, EC 6.3.5.5). Catalysed by carbamoyl-phosphate synthase large subunit: carB (CLM_2001), CLM_3089; carbamoyl-phosphate synthase small subunit: carA (CLM_2002).
2. Carbamoyl phosphate <=> N-Carbamoyl-L-aspartate. Carbamoyl phosphate + L-Aspartate <=> Orthophosphate + N-Carbamoyl-L-aspartate (R01397, EC 2.1.3.2). Catalysed by aspartate carbamoyltransferase catalytic subunit: pyrB (CLM_3653); aspartate carbamoyltransferase regulatory subunit: pyrI (CLM_3652).
3. N-Carbamoyl-L-aspartate <=> (S)-Dihydroorotate. (S)-Dihydroorotate + H2O <=> N-Carbamoyl-L-aspartate (R01993, EC 3.5.2.3). Catalysed by dihydroorotase: pyrC (CLM_3651).
4. (S)-Dihydroorotate <=> Orotate. (S)-Dihydroorotate + NAD+ <=> Orotate + H+ + NADH (R01869, EC 1.3.1.14). Catalysed by dihydroorotate dehydrogenase electron transfer subunit: pyrK (CLM_3649); dihydroorotate dehydrogenase (NAD+) catalytic subunit: pyrD (CLM_3648).
5. Orotate + 5-Phospho-alpha-D-ribose 1-diphosphate <=> Orotidine 5'-phosphate. Orotidine 5'-phosphate + Diphosphate <=> Orotate + 5-Phospho-alpha-D-ribose 1-diphosphate (R01870, EC 2.4.2.10). Catalysed by orotate phosphoribosyltransferase: pyrE (CLM_3647).
6. Orotidine 5'-phosphate <=> UMP. Orotidine 5'-phosphate <=> UMP + CO2 (R00965, EC 4.1.1.23). Catalysed by orotidine-5'-phosphate decarboxylase: pyrF (CLM_3650).

Threonine biosynthesis, aspartate => homoserine => threonine (module M00018, complete in this genome)
1. L-Aspartate <=> 4-Phospho-L-aspartate. ATP + L-Aspartate <=> ADP + 4-Phospho-L-aspartate (R00480, EC 2.7.2.4). Catalysed by aspartate kinase: CLM_1881, dapG (CLM_2702), lysC (CLM_3781).
2. 4-Phospho-L-aspartate <=> L-Aspartate 4-semialdehyde. L-Aspartate 4-semialdehyde + Orthophosphate + NADP+ <=> 4-Phospho-L-aspartate + NADPH + H+ (R02291, EC 1.2.1.11). Catalysed by aspartate-semialdehyde dehydrogenase: asd (CLM_3564).
3. L-Aspartate 4-semialdehyde <=> L-Homoserine. L-Homoserine + NAD+ <=> L-Aspartate 4-semialdehyde + NADH + H+ (R01773, EC 1.1.1.3). Catalysed by homoserine dehydrogenase: hom (CLM_1882), hom (CLM_2091). Alternatively: L-Homoserine + NADP+ <=> L-Aspartate 4-semialdehyde + NADPH + H+ (R01775, EC 1.1.1.3). Catalysed by homoserine dehydrogenase: hom.
4. L-Homoserine <=> O-Phospho-L-homoserine. ATP + L-Homoserine <=> ADP + O-Phospho-L-homoserine (R01771, EC 2.7.1.39). Catalysed by homoserine kinase: thrB (CLM_1880).
5. O-Phospho-L-homoserine <=> L-Threonine. O-Phospho-L-homoserine + H2O <=> L-Threonine + Orthophosphate (R01466, EC 4.2.3.1). Catalysed by threonine synthase: CLM_1127, thrC (CLM_1879).

Adenine ribonucleotide degradation, AMP => Urate (module M00958, complete in this genome)
1. AMP <=> IMP. Reaction R00181. No gene is listed for this step.
2. IMP <=> Inosine. IMP + H2O <=> Inosine + Orthophosphate (R01126, EC 3.1.3.5). Catalysed by 5'/3'-nucleotidase: surE (CLM_0283).
3. From the substrate of step 1: AMP <=> Adenosine. AMP + H2O <=> Adenosine + Orthophosphate (R00183, EC 3.1.3.5). Catalysed by 5'/3'-nucleotidase: surE.
4. Adenosine <=> Inosine. Adenosine + H2O <=> Inosine + Ammonia (R01560, EC 3.5.4.4). Catalysed by adenosine deaminase: add (CLM_1145); purine-nucleoside/S-methyl-5'-thioadenosine phosphorylase / adenosine deaminase: CLM_2833.
5. Inosine <=> Hypoxanthine. Inosine + Orthophosphate <=> Hypoxanthine + alpha-D-Ribose 1-phosphate (R01863, EC 2.4.2.1). Catalysed by purine-nucleoside phosphorylase: punA (CLM_2025); purine-nucleoside/S-methyl-5'-thioadenosine phosphorylase / adenosine deaminase: CLM_2833; purine/pyrimidine-nucleoside phosphorylase: CLM_3593.
6. Hypoxanthine <=> Xanthine. Hypoxanthine + NAD+ + H2O <=> Xanthine + NADH + H+ (R01768, EC 1.17.1.4). Catalysed by xanthine dehydrogenase molybdenum-binding subunit: CLM_1444; xanthine dehydrogenase FAD-binding subunit: CLM_1445; xanthine dehydrogenase iron-sulfur-binding subunit: CLM_1446.
7. Xanthine <=> Urate. Xanthine + NAD+ + H2O <=> Urate + NADH + H+ (R02103, EC 1.17.1.4). Catalysed by xanthine dehydrogenase molybdenum-binding subunit: CLM_1444; xanthine dehydrogenase FAD-binding subunit: CLM_1445; xanthine dehydrogenase iron-sulfur-binding subunit: CLM_1446.

Citrate cycle, first carbon oxidation, oxaloacetate => 2-oxoglutarate (module M00010, complete in this genome)
1. Oxaloacetate + Acetyl-CoA <=> Citrate. Citrate + CoA <=> Acetyl-CoA + H2O + Oxaloacetate (R00351, EC 2.3.3.3). Catalysed by citrate (Re)-synthase: CLM_0496.
2. Citrate <=> Isocitrate. Citrate <=> cis-Aconitate + H2O (R01325, EC 4.2.1.3). Catalysed by aconitate hydratase: CLM_0497. Then: Isocitrate <=> cis-Aconitate + H2O (R01900, EC 4.2.1.3). Catalysed by aconitate hydratase: CLM_0497. Alternatively: Citrate <=> Isocitrate (R01324, EC 4.2.1.3). Catalysed by aconitate hydratase: CLM_0497.
3. Isocitrate <=> 2-Oxoglutarate. Isocitrate + NAD+ <=> 2-Oxoglutarate + CO2 + NADH + H+ (R00709, EC 1.1.1.41). Catalysed by isocitrate dehydrogenase (NAD+): CLM_0498.

NAD biosynthesis, aspartate => quinolinate => NAD (module M00115, complete in this genome)
1. L-Aspartate <=> Iminoaspartate. L-Aspartate + Oxygen <=> Iminoaspartate + Hydrogen peroxide (R00481, EC 1.4.3.16). Catalysed by L-aspartate oxidase: nadB (CLM_1611).
2. Iminoaspartate <=> Quinolinate. Quinolinate + 2 H2O + Orthophosphate <=> Iminoaspartate + Glycerone phosphate (R04292, EC 2.5.1.72). Catalysed by quinolinate synthase: nadA (CLM_1612).
3. Quinolinate <=> Nicotinate D-ribonucleotide. Nicotinate D-ribonucleotide + Diphosphate + CO2 <=> Quinolinate + 5-Phospho-alpha-D-ribose 1-diphosphate (R03348, EC 2.4.2.19). Catalysed by nicotinate-nucleotide pyrophosphorylase (carboxylating): nadC (CLM_1610).
4. Nicotinate D-ribonucleotide <=> Deamino-NAD+. ATP + Nicotinate D-ribonucleotide <=> Diphosphate + Deamino-NAD+ (R03005, EC 2.7.7.18). Catalysed by nicotinate-nucleotide adenylyltransferase: nadD (CLM_3379).
5. Deamino-NAD+ <=> NAD+. ATP + Deamino-NAD+ + L-Glutamine + H2O <=> AMP + Diphosphate + NAD+ + L-Glutamate (R00257, EC 6.3.5.1). Catalysed by NAD+ synthase (glutamine-hydrolysing): nadE (CLM_0639).

Pantothenate biosynthesis, valine/L-aspartate => pantothenate (module M00119, complete in this genome)
1. L-Valine <=> 3-Methyl-2-oxobutanoic acid. L-Valine + 2-Oxoglutarate <=> 3-Methyl-2-oxobutanoic acid + L-Glutamate (R01214, EC 2.6.1.42). Catalysed by branched-chain amino acid aminotransferase: ilvE (CLM_1051), CLM_3122.
2. 3-Methyl-2-oxobutanoic acid <=> 2-Dehydropantoate. 5,10-Methylenetetrahydrofolate + 3-Methyl-2-oxobutanoic acid + H2O <=> Tetrahydrofolate + 2-Dehydropantoate (R01226, EC 2.1.2.11). Catalysed by 3-methyl-2-oxobutanoate hydroxymethyltransferase: panB (CLM_0505).
3. 2-Dehydropantoate <=> (R)-Pantoate. (R)-Pantoate + NADP+ <=> 2-Dehydropantoate + NADPH + H+ (R02472, EC 1.1.1.169). Catalysed by 2-dehydropantoate 2-reductase: panE (CLM_1321).
4. New starting compound: L-Aspartate <=> beta-Alanine. L-Aspartate <=> beta-Alanine + CO2 (R00489, EC 4.1.1.11, 4.1.1.15). Catalysed by aspartate 1-decarboxylase: panD (CLM_0370), panD (CLM_0503); glutamate decarboxylase: CLM_2134.
5. (R)-Pantoate + beta-Alanine <=> Pantothenate. ATP + (R)-Pantoate + beta-Alanine <=> AMP + Diphosphate + Pantothenate (R02473, EC 6.3.2.1). Catalysed by pantoate--beta-alanine ligase: panC (CLM_0504).

Pentose phosphate pathway, non-oxidative phase, fructose-6P => ribose-5P (module M00007, complete in this genome)
1. D-Fructose 6-phosphate + D-Glyceraldehyde 3-phosphate <=> D-Erythrose 4-phosphate + D-Xylulose 5-phosphate (R01067, EC 2.2.1.1). Catalysed by transketolase: CLM_3856, CLM_3857.
2. D-Erythrose 4-phosphate + D-Fructose 6-phosphate <=> Sedoheptulose 7-phosphate + D-Glyceraldehyde 3-phosphate. Sedoheptulose 7-phosphate + D-Glyceraldehyde 3-phosphate <=> D-Erythrose 4-phosphate + D-Fructose 6-phosphate (R08575, EC 2.2.1.2). Catalysed by transaldolase: CLM_1452, CLM_2365.
3. Sedoheptulose 7-phosphate + D-Glyceraldehyde 3-phosphate <=> D-Ribose 5-phosphate + D-Xylulose 5-phosphate (R01641, EC 2.2.1.1). Catalysed by transketolase: CLM_3856, CLM_3857.
4. D-Xylulose 5-phosphate <=> D-Ribulose 5-phosphate. D-Ribulose 5-phosphate <=> D-Xylulose 5-phosphate (R01529, EC 5.1.3.1). Catalysed by ribulose-phosphate 3-epimerase: rpe (CLM_2802).
5. D-Ribulose 5-phosphate <=> D-Ribose 5-phosphate. D-Ribose 5-phosphate <=> D-Ribulose 5-phosphate (R01056, EC 5.3.1.6). Catalysed by ribose 5-phosphate isomerase B: rpiB (CLM_0187).

Coenzyme A biosynthesis, pantothenate => CoA (module M00120, complete in this genome)
1. Pantothenate <=> D-4'-Phosphopantothenate. ATP + Pantothenate <=> ADP + D-4'-Phosphopantothenate (R03018, EC 2.7.1.33). Catalysed by type III pantothenate kinase: coaX (CLM_4008).
2. D-4'-Phosphopantothenate <=> (R)-4'-Phosphopantothenoyl-L-cysteine. CTP + D-4'-Phosphopantothenate + L-Cysteine <=> CMP + Diphosphate + (R)-4'-Phosphopantothenoyl-L-cysteine (R04231, EC 6.3.2.5). Catalysed by phosphopantothenoylcysteine decarboxylase / phosphopantothenate---cysteine ligase: coaBC (CLM_2812).
3. (R)-4'-Phosphopantothenoyl-L-cysteine <=> Pantetheine 4'-phosphate. (R)-4'-Phosphopantothenoyl-L-cysteine <=> Pantetheine 4'-phosphate + CO2 (R03269, EC 4.1.1.36). Catalysed by phosphopantothenoylcysteine decarboxylase / phosphopantothenate---cysteine ligase: coaBC.
4. Pantetheine 4'-phosphate <=> Dephospho-CoA. ATP + Pantetheine 4'-phosphate <=> Diphosphate + Dephospho-CoA (R03035, EC 2.7.7.3). Catalysed by pantetheine-phosphate adenylyltransferase: coaD (CLM_2793).
5. Dephospho-CoA <=> CoA. ATP + Dephospho-CoA <=> ADP + CoA (R00130, EC 2.7.1.24). Catalysed by dephospho-CoA kinase: coaE (CLM_3410).

C1-unit interconversion, prokaryotes (module M00140, complete in this genome)
1. Tetrahydrofolate <=> 5,10-Methylenetetrahydrofolate. 5,10-Methylenetetrahydrofolate + Glycine + H2O <=> Tetrahydrofolate + L-Serine (R00945, EC 2.1.2.1). Catalysed by glycine hydroxymethyltransferase: glyA (CLM_2902).
2. 5,10-Methylenetetrahydrofolate <=> 5,10-Methenyltetrahydrofolate. 5,10-Methylenetetrahydrofolate + NADP+ <=> 5,10-Methenyltetrahydrofolate + NADPH (R01220, EC 1.5.1.5). Catalysed by methylenetetrahydrofolate dehydrogenase (NADP+) / methenyltetrahydrofolate cyclohydrolase: folD (CLM_1323).
3. 5,10-Methenyltetrahydrofolate <=> 10-Formyltetrahydrofolate. 5,10-Methenyltetrahydrofolate + H2O <=> 10-Formyltetrahydrofolate + H+ (R01655, EC 3.5.4.9). Catalysed by methylenetetrahydrofolate dehydrogenase (NADP+) / methenyltetrahydrofolate cyclohydrolase: folD; methenyltetrahydrofolate cyclohydrolase: CLM_1322.
4. 10-Formyltetrahydrofolate <=> Tetrahydrofolate. Tetrahydrofolate + Formate + ATP <=> ADP + Orthophosphate + 10-Formyltetrahydrofolate (R00943, EC 6.3.4.3). Catalysed by formate--tetrahydrofolate ligase: fhs (CLM_4009).

Glycine cleavage system (module M00621, complete in this genome)
1. Glycine + Lipoylprotein <=> [Protein]-S8-aminomethyldihydrolipoyllysine + CO2 (R03425, EC 1.4.4.2). Catalysed by glycine cleavage system P protein (glycine dehydrogenase) subunit 1: gcvPA (CLM_0817); glycine cleavage system P protein (glycine dehydrogenase) subunit 2: gcvPB (CLM_0818).
2. [Protein]-S8-aminomethyldihydrolipoyllysine + Tetrahydrofolate <=> Dihydrolipoylprotein + 5,10-Methylenetetrahydrofolate + Ammonia (R04125, EC 2.1.2.10). Catalysed by glycine cleavage system T protein (aminomethyltransferase): gcvT (CLM_0815).
3. Dihydrolipoylprotein <=> Lipoylprotein. Dihydrolipoylprotein + NAD+ <=> Lipoylprotein + NADH + H+ (R03815, EC 1.8.1.4). Catalysed by dihydrolipoyl dehydrogenase: lpdA (CLM_0819), acoL (CLM_1875).
4. From the substrate of step 2: Glycine + Tetrahydrofolate <=> Ammonia + 5,10-Methylenetetrahydrofolate. Glycine + Tetrahydrofolate + NAD+ <=> 5,10-Methylenetetrahydrofolate + Ammonia + CO2 + NADH + H+ (R01221, EC 1.4.1.27). Catalysed by glycine cleavage system P protein (glycine dehydrogenase) subunit 1: gcvPA; glycine cleavage system P protein (glycine dehydrogenase) subunit 2: gcvPB; dihydrolipoyl dehydrogenase: lpdA, acoL; glycine cleavage system T protein (aminomethyltransferase): gcvT; glycine cleavage system H protein: gcvH (CLM_0816).

Fatty acid biosynthesis, initiation (module M00082, complete in this genome)
1. Acetyl-CoA <=> Malonyl-CoA. ATP + Acetyl-CoA + HCO3- <=> ADP + Orthophosphate + Malonyl-CoA (R00742, EC 6.4.1.2). Catalysed by acetyl-CoA carboxylase, biotin carboxylase subunit: accC (CLM_4088); acetyl-CoA carboxylase carboxyl transferase subunit alpha: accA (CLM_4086); acetyl-CoA carboxylase carboxyl transferase subunit beta: accD (CLM_4087); acetyl-CoA carboxylase biotin carboxyl carrier protein: accB (CLM_4090).
2. Malonyl-CoA <=> Malonyl-[acyl-carrier protein]. Malonyl-CoA + Acyl-carrier protein <=> CoA + Malonyl-[acyl-carrier protein] (R01626, EC 2.3.1.39). Catalysed by [acyl-carrier-protein] S-malonyltransferase: fabD (CLM_4093).
3. From the substrate of step 1: Acetyl-CoA <=> Acetyl-[acyl-carrier protein]. Reaction R01624. No gene is listed for this step.
4. Acetyl-[acyl-carrier protein] + Malonyl-[acyl-carrier protein] <=> Acetoacetyl-[acp]. Reaction R04355 (fabF), as in step 1 of module M00083.
  Alternative to steps 3-4: Acetyl-CoA + Malonyl-[acyl-carrier protein] <=> Acetoacetyl-[acp]. Acetyl-CoA + Malonyl-[acyl-carrier protein] <=> Acetoacetyl-[acp] + CoA + CO2 (R10707, EC 2.3.1.180). Catalysed by 3-oxoacyl-[acyl-carrier-protein] synthase III: CLM_0856, fabH (CLM_4096).

Pyruvate oxidation, pyruvate => acetyl-CoA (module M00307, complete in this genome)
1. Pyruvate + Thiamin diphosphate => 2-(alpha-Hydroxyethyl)thiamine diphosphate. Reaction R00014. No gene is listed for this step.
2. 2-(alpha-Hydroxyethyl)thiamine diphosphate + Enzyme N6-(lipoyl)lysine => [Dihydrolipoyllysine-residue acetyltransferase] S-acetyldihydrolipoyllysine + Thiamin diphosphate. Reaction R03270. No gene is listed for this step.
3. [Dihydrolipoyllysine-residue acetyltransferase] S-acetyldihydrolipoyllysine => Acetyl-CoA + Enzyme N6-(dihydrolipoyl)lysine. Acetyl-CoA + Enzyme N6-(dihydrolipoyl)lysine <=> CoA + [Dihydrolipoyllysine-residue acetyltransferase] S-acetyldihydrolipoyllysine (R02569, EC 2.3.1.12). Catalysed by pyruvate dehydrogenase E2 component (dihydrolipoyllysine-residue acetyltransferase): acoC (CLM_1874).
